Pathway: Caprolactam degradation - Yersinia pestis D106004
KEGG pathway ypd00930
Organism: Yersinia pestis D106004 (Prokaryotes > Bacteria > Enterobacteria > Yersinia)
Derived from the reference map by orthology, which does not show that the pathway is active here.
Class: Metabolism > Xenobiotics biodegradation and metabolism

Reactions:
  5-Carboxy-2-pentenoyl-CoA => (3S)-3-Hydroxyadipyl-CoA. 5-Carboxy-2-pentenoyl-CoA + H2O <=> (3S)-3-Hydroxyadipyl-CoA (R06942, EC 4.2.1.17). Catalysed by 3-hydroxyacyl-CoA dehydrogenase / enoyl-CoA hydratase / 3-hydroxybutyryl-CoA epimerase: faoA (YPD4_2542); 3-hydroxyacyl-CoA dehydrogenase / enoyl-CoA hydratase / 3-hydroxybutyryl-CoA epimerase / enoyl-CoA isomerase: fadB (YPD4_3315).
  (3S)-3-Hydroxyadipyl-CoA => 3-Oxoadipyl-CoA. (3S)-3-Hydroxyadipyl-CoA + NAD+ <=> 3-Oxoadipyl-CoA + NADH + H+ (R06941, EC 1.1.1.35). Catalysed by 3-hydroxyacyl-CoA dehydrogenase / enoyl-CoA hydratase / 3-hydroxybutyryl-CoA epimerase: faoA; 3-hydroxyacyl-CoA dehydrogenase / enoyl-CoA hydratase / 3-hydroxybutyryl-CoA epimerase / enoyl-CoA isomerase: fadB.
